Cardiolipin Biosynthesis CL(13:0/i-16:0/22:0/23:0) (SMP0198101)

Organism: Homo sapiens
Category: Metabolic

Summary
Cardiolipin (CL) is an important component of the inner mitochondrial membrane where it constitutes about 20% of the total lipid composition. It is essential for the optimal function of numerous enzymes that are involved in mitochondrial energy metabolism (Wikipedia). Cardiolipin biosynthesis occurs mainly in the mitochondria, but there also exists an alternative synthesis route for CDP-diacylglycerol that takes place in the endoplasmic reticulum. This second route may supplement this pathway. All membrane-localized enzymes are coloured dark green in the image. First, dihydroxyacetone phosphate (or glycerone phosphate) from glycolysis is used by the cytosolic enzyme glycerol-3-phosphate dehydrogenase [NAD(+)] to synthesize sn-glycerol 3-phosphate. Second, the mitochondrial outer membrane enzyme glycerol-3-phosphate acyltransferase esterifies an acyl-group to the sn-1 position of sn-glycerol 3-phosphate to form 1-acyl-sn-glycerol 3-phosphate (lysophosphatidic acid or LPA). Third, the enzyme 1-acyl-sn-glycerol-3-phosphate acyltransferase converts LPA into phosphatidic acid (PA or 1,2-diacyl-sn-glycerol 3-phosphate) by esterifying an acyl-group to the sn-2 position of the glycerol backbone. PA is then transferred to the inner mitochondrial membrane to continue cardiolipin synthesis. Fourth, magnesium-dependent phosphatidate cytidylyltransferase catalyzes the conversion of PA into CDP-diacylglycerol. Fifth, CDP-diacylglycerol--glycerol-3-phosphate 3-phosphatidyltransferase synthesizes phosphatidylglycerophosphate (PGP). Sixth, phosphatidylglycerophosphatase and protein-tyrosine phosphatase dephosphorylates PGP to form phosphatidylglycerol (PG). Last, cardiolipin synthase catalyzes the synthesis of cardiolipin by transferring a phosphatidyl group from a second CDP-diacylglycerol to PG. It requires a divalent metal cation cofactor.

References
PMID 16678169, PMID 21173190, PMID 22409430, PMID 18238778, PMID 24549054, PMID 7772607, PMID 14702039, PMID 17974005